EMBL GEMs Leuconostoc mesenteroides subsp mesenteroides ATCC 8293: Purine and Pyrimidine Biosynthesis
Organism: Leuconostoc mesenteroides subsp mesenteroides ATCC 8293
21 reactions and 20 genes.
The model file names no subsystems; reactions are grouped by the subsystem or pathway that their identifiers have in BiGG, VMH, KEGG or MetaCyc, so a group may be only a fragment of its pathway.

- L-Aspartate + GTP + IMP => N6-(1,2-Dicarboxyethyl)-AMP + GDP + 2 H+ + Phosphate in the cytosol. Adenylosuccinate synthase (EC 6.3.4.4), encoded by WP_011680143.1.
- N6-(1,2-Dicarboxyethyl)-AMP <=> AMP + Fumarate in the cytosol. Adenylsuccinate lyase (EC 4.3.2.2), encoded by WP_002815074.1.
- (S)-2-[5-Amino-1-(5-phospho-D-ribosyl)imidazole-4-carboxamido]succinate <=> 5-Amino-1-(5-Phospho-D-ribosyl)imidazole-4-carboxamide + Fumarate in the cytosol. Adenylosuccinate lyase (EC 4.3.2.2), encoded by WP_002815074.1.
- 10-Formyltetrahydrofolate + 5-Amino-1-(5-Phospho-D-ribosyl)imidazole-4-carboxamide <=> 5-Formamido-1-(5-phospho-D-ribosyl)imidazole-4-carboxamide + 5,6,7,8-Tetrahydrofolate in the cytosol. Phosphoribosylaminoimidazolecarboxamide formyltransferase (EC 2.1.2.3), encoded by WP_011679517.1.
- 10-Formyltetrahydrofolate + N1-(5-Phospho-D-ribosyl)glycinamide <=> N2-Formyl-N1-(5-phospho-D-ribosyl)glycinamide + H+ + 5,6,7,8-Tetrahydrofolate in the cytosol. Phosphoribosylglycinamide formyltransferase (EC 2.1.2.2), encoded by WP_011679516.1.
- ATP + N2-Formyl-N1-(5-phospho-D-ribosyl)glycinamide + L-Glutamine + H2O => ADP + 2-(Formamido)-N1-(5-phospho-D-ribosyl)acetamidine + L-Glutamate + H+ + Phosphate in the cytosol. Phosphoribosylformylglycinamidine synthase (EC 6.3.5.3), encoded by WP_011679512.1.
- ATP + 2-(Formamido)-N1-(5-phospho-D-ribosyl)acetamidine => ADP + 5-amino-1-(5-phospho-D-ribosyl)imidazole + 2 H+ + Phosphate in the cytosol. Phosphoribosylaminoimidazole synthase (EC 6.3.3.1), encoded by WP_011679515.1.
- 5-amino-1-(5-phospho-D-ribosyl)imidazole + ATP + Bicarbonate => 5-phosphoribosyl-5-carboxyaminoimidazole + ADP + H+ + Phosphate in the cytosol. Phosphoribosylaminoimidazole carboxylase (EC 6.3.4.18), encoded by WP_011679510.1.
- 5-amino-1-(5-phospho-D-ribosyl)imidazole-4-carboxylate <=> 5-phosphoribosyl-5-carboxyaminoimidazole in the cytosol. Phosphoribosylaminoimidazole carboxylase (mutase rxn) (EC 5.4.99.18), encoded by WP_004164276.1.
- (S)-Dihydroorotate + Fumarate => Orotate + Succinate in the cytosol. Fumarate dependent DHORD (EC 1.3.98.1), encoded by WP_011679998.1.
- Orotidine 5'-phosphate + Diphosphate <=> Orotate + 5-Phospho-alpha-D-ribose 1-diphosphate in the cytosol. Orotate phosphoribosyltransferase (EC 2.4.2.10), encoded by WP_011679931.1.
- L-Glutamine + H2O + 5-Phospho-alpha-D-ribose 1-diphosphate => L-Glutamate + Diphosphate + 5-Phospho-beta-D-ribosylamine in the cytosol. Glutamine phosphoribosyldiphosphate amidotransferase (EC 2.4.2.14), encoded by WP_011679514.1.
- ATP + Glycine + 5-Phospho-beta-D-ribosylamine <=> ADP + N1-(5-Phospho-D-ribosyl)glycinamide + H+ + Phosphate in the cytosol. Phosphoribosylglycinamide synthase (EC 6.3.4.13), encoded by WP_011679496.1.
- L-Aspartate + Carbamoyl phosphate => N-Carbamoyl-L-aspartate + H+ + Phosphate in the cytosol. Aspartate carbamoyltransferase (EC 2.1.3.2), encoded by WP_011679936.1.
- (S)-Dihydroorotate + H2O <=> N-Carbamoyl-L-aspartate + H+ in the cytosol. Dihydroorotase (EC 3.5.2.3), encoded by WP_011679935.1.
- ATP + L-Glutamine + H2O + UTP => ADP + CTP + L-Glutamate + 2 H+ + Phosphate in the cytosol. CTP synthase (glutamine) (EC 6.3.4.2), encoded by WP_011679351.1.
- (S)-Dihydroorotate + O2 => Hydrogen peroxide + Orotate in the cytosol. Dihydoorotic acid dehydrogenase  irreversible (EC 1.3.99.11), encoded by WP_011679998.1.
- DATP + GMP <=> DADP + GDP in the cytosol. Guanylate kinase  GMPdATP (EC 2.7.4.8), encoded by WP_011680324.1.
- H2O + IMP + NAD+ => H+ + NADH + Xanthosine 5'-phosphate in the cytosol. IMP dehydrogenase (EC 1.1.1.205), encoded by WP_011679454.1 or WP_011679455.1.
- H+ + Orotidine 5'-phosphate => CO2 + UMP in the cytosol. Orotidine-5'-phosphate decarboxylase (EC 4.1.1.23), encoded by WP_011679932.1.
- 5-amino-1-(5-phospho-D-ribosyl)imidazole-4-carboxylate + L-Aspartate + ATP => (S)-2-[5-Amino-1-(5-phospho-D-ribosyl)imidazole-4-carboxamido]succinate + ADP + H+ + Phosphate in the cytosol. Phosphoribosylaminoimidazolesuccinocarboxamide synthase (EC 6.3.2.6), encoded by WP_011679511.1.